SRR9220050.asm1 (Gibbons-Lab/2021_microbiome_course_data): Methionine Metabolism
Organism: an organism or community that the file does not name
32 reactions and 30 genes.
The model file names no subsystems; reactions are grouped by the subsystem or pathway that their identifiers have in BiGG, VMH, KEGG or MetaCyc, so a group may be only a fragment of its pathway.

- 1,2-Dihydroxy-5-(methylthio)pent-1-en-3-one + O2 => 4-Methylthio-2-oxobutanoate + Formate + H+ in the cytosol. Acireductone dioxygenase (EC 1.13.11.54), no gene assigned. Rhea 24504, 24505; KEGG R07364; MetaNetX MNXR95227.
- 4-Methylthio-2-oxobutanoate + L-Glutamate <=> 2-Oxoglutarate + H+ + L-Methionine in the cytosol. Methionine transaminase (EC 2.6.1.5, 2.6.1.57), encoded by k141_203_27 or k141_68_19. Rhea 25796, 25797; KEGG R07396; MetaNetX MNXR95923.
- ATP + H2O + L-Methionine => S-Adenosyl-L-methionine + Phosphate + Diphosphate in the cytosol. Methionine adenosyltransferase (EC 2.5.1.6), encoded by k141_133_21 or k141_30_31 or (k141_133_21 and k141_195_53). Rhea 21080, 21081; KEGG R00177; MetaNetX MNXR101407.
- S-Adenosyl-L-methionine + Cytosine <=> 5-Methylcytosine + S-Adenosyl-L-homocysteine + H+ in the cytosol. Cytosine 5 methyltransferase (EC 2.1.1.37), encoded by k141_192_64. MetaNetX MNXR97062.
- S-Adenosyl-L-homocysteine + H2O => Adenine + S-Ribosyl-L-homocysteine in the cytosol. S-adenosylhomocysteine nucleosidase (EC 3.2.2.9), encoded by k141_37_26 or k141_37_27. Rhea 17805, 17806; KEGG R00194; MetaNetX MNXR95625.
- S-Ribosyl-L-homocysteine => 4,5-dihydroxy-2,3-pentanedione + L-Homocysteine in the cytosol. S-ribosylhomocysteine cleavage enzyme (EC 4.4.1.21), encoded by k141_54_31. Rhea 17753, 17754; KEGG R01291; MetaNetX MNXR104026.
- ATP + 4,5-dihydroxy-2,3-pentanedione => ADP + (4S)-4-hydroxy-5-phosphonooxypentane-2,3-dione + H+ in the cytosol. Autoinducer-2 kinase, encoded by k141_277_25.
- (4S)-4-hydroxy-5-phosphonooxypentane-2,3-dione => 3-hydroxy-5-phosphonooxypentane-2,4-dione in the cytosol. Phospho-AI-2 isomerase, encoded by k141_106_9.
- Coenzyme A + 3-hydroxy-5-phosphonooxypentane-2,4-dione => Acetyl-CoA + Dihydroxyacetone phosphate in the cytosol. 3-hydroxy-2,4-pentadione 5-phosphate thiolase, encoded by k141_106_8.
- Acetyl-CoA + L-Homoserine => O Acetyl L homoserine + Coenzyme A in the cytosol. Homoserine O trans acetylase (EC 2.3.1.31), encoded by k141_113_20 or k141_83_15. Rhea 13701, 13702; KEGG R01776; MetaNetX MNXR100736.
- O Acetyl L homoserine + Methanethiol => Acetate + H+ + L-Methionine in the cytosol. O acetylhomoserine  thiol  lyase (EC 2.5.1.49), encoded by k141_189_46. Rhea 10048, 10049; KEGG R00651; MetaNetX MNXR95634.
- O Acetyl L homoserine + L-Cysteine <=> Acetate + L-Cystathionine + H+ in the cytosol. Metb1 (rev) (EC 2.5.1.48), encoded by k141_126_119 or k141_18_43. Rhea 30931, 30932; KEGG R03217; MetaNetX MNXR95637.
- L-Cystathionine + H2O => 2-Oxobutanoate + L-Cysteine + Ammonium in the cytosol. Cystathionine g lyase (EC 4.4.1.1), encoded by k141_113_20 or k141_18_43. Rhea 14005, 14006; KEGG R01001; MetaNetX MNXR97012.
- L-Cysteine + O-Succinyl-L-homoserine => L-Cystathionine + H+ + Succinate in the cytosol. O-succinylhomoserine lyase (L-cysteine) (EC 2.5.1.48), encoded by k141_126_119 or k141_18_43. Rhea 20397, 20398; KEGG R03260; MetaNetX MNXR104380.
- L-Cystathionine + H2O => L-Homocysteine + Ammonium + Pyruvate in the cytosol. Cystathionine b-lyase (EC 4.4.1.8), encoded by k141_113_20 or k141_126_119 or k141_18_43 or k141_254_75 or k141_293_60. Rhea 13965, 13966; KEGG R01286; MetaNetX MNXR96469.
- S-Adenosyl-L-homocysteine + H2O <=> Adenosine + L-Homocysteine in the cytosol. Adenosylhomocysteinase (EC 3.3.1.1), encoded by k141_37_26. Rhea 21708, 21709; KEGG R00192; MetaNetX MNXR95492.
- L-Homocysteine + L-Serine => L-Cystathionine + H2O in the cytosol. Cystathionine beta synthase (EC 4.2.1.22), encoded by k141_189_46. Rhea 10112, 10113; KEGG R01290; MetaNetX MNXR97019.
- S-Adenosyl-L-methionine + L-Homocysteine => S-Adenosyl-L-homocysteine + H+ + L-Methionine in the cytosol. Homocysteine S-methyltransferase (EC 2.1.1.10), encoded by k141_304_30 or k141_83_10. Rhea 21820, 21821; KEGG R00650; MetaNetX MNXR100577.
- H2O + L-Methionine => 2-Oxobutanoate + Methanethiol + Ammonium in the cytosol. Methionine g lyase (EC 4.4.1.11), encoded by k141_126_119 or k141_18_43. Rhea 23800, 23801; KEGG R00654; MetaNetX MNXR101474.
- L-Homocysteine + 5 Methyltetrahydropteroyltri L glutamate C25H36N8O12 <=> Tetrahydropteroyltri L glutamate C24H34N8O12 + L-Methionine in the cytosol. MS_1, encoded by k141_166_32.
- L-Homocysteine + S-Methyl-L-methionine => H+ + 2 L-Methionine in the cytosol. Homocysteine Methyltransferase (EC 2.1.1.10), no gene assigned. Rhea 26337, 26338; KEGG R11063; MetaNetX MNXR100578.
- 5-Methyltetrahydrofolate + L-Homocysteine => H+ + L-Methionine + 5,6,7,8-Tetrahydrofolate in the cytosol. Methionine synthase (EC 2.1.1.13), encoded by k141_109_61 or k141_83_10 or (k141_109_61 and k141_83_10). Rhea 11172, 11173; KEGG R00946; MetaNetX MNXR101481.
- L-Homocysteine + 5 Methyltetrahydropteroyltri L glutamate C25H36N8O12 => Tetrahydropteroyltri L glutamate C24H34N8O12 + L-Methionine in the cytosol. 5 methyltetrahydropteroyltriglutamate homocysteine S methyltransferase (EC 2.1.1.14), encoded by k141_109_61. Rhea 21196, 21197; KEGG R04405; MetaNetX MNXR101555.
- Hydrogen sulfide + O-Succinyl-L-homoserine <=> L-Homocysteine + Succinate + H+ in the cytosol. O succinylhomoserine lyase  H2S (EC 2.5.1.-, 2.5.1.48), encoded by k141_126_119 or k141_18_43. Rhea 27826, 27827; KEGG R01288; MetaNetX MNXR104382.
- Hydrogen sulfide + O-Succinyl-L-homoserine <=> H+ + L-Homocysteine + Succinate in the cytosol. O-succinylhomoserine lyase (H2S) (EC 2.5.1.-, 2.5.1.48), encoded by k141_113_20 or k141_126_119 or k141_18_43. Rhea 27826, 27827; KEGG R01288; MetaNetX MNXR104382.
- O Acetyl L homoserine + Hydrogen sulfide => Acetate + H+ + L-Homocysteine in the cytosol. O acetylhomoserine  thiol  lyase (EC 2.5.1.49), encoded by k141_113_20 or k141_18_43. Rhea 27822, 27823; KEGG R01287; MetaNetX MNXR95631.
- 4,5-dihydroxy-2,3-pentanedione => (2R,4S)-2-methyl-2,4-dihydroxydihydrofuran-3-one in the cytosol. 4,5-dihydroxy-2,3-pentanedione cyclization (spontaneous), spontaneous (no gene). Rhea 35155, 35156; MetaNetX MNXR97442.
- H2O + (2R,4S)-2-methyl-2,4-dihydroxydihydrofuran-3-one => (2R,4S)-2-methyl-2,3,3,4-tetrahydroxytetrahydrofuran in the cytosol. (2R,4S)-2-methyl-2,3,3,4-tetrahydroxytetrahydrofuran synthesis (spontaneous), spontaneous (no gene). Rhea 35159, 35160; MetaNetX MNXR101756.
- L-Homoserine + Succinyl-CoA => Coenzyme A + O-Succinyl-L-homoserine in the cytosol. Homoserine O-succinyltransferase (EC 2.3.1.46), encoded by k141_83_15. Rhea 22008, 22009; KEGG R01777; MetaNetX MNXR100741.
- H2O + O-Succinyl-L-homoserine => 2-Oxobutanoate + H+ + Ammonium + Succinate in the cytosol. O succinylhomoserine lyase  elimination   reversible (EC 2.5.1.48, 4.2.99.9), encoded by k141_126_119 or k141_18_43. KEGG R00999; MetaNetX MNXR104384.
- L-Methionine Sulfoxide + Reduced thioredoxin => H2O + L-Methionine + Oxidized thioredoxin in the cytosol. L-methionine-S-oxide reductase (EC 1.8.4.13, 1.8.4.14), encoded by k141_258_31 or (k141_109_16 and k141_121_140) or (k141_109_16 and k141_121_182) or (k141_109_16 and k141_258_31) or (k141_121_140 and k141_166_63) or (k141_121_140 and k141_275_16) or (k141_121_182 and k141_166_63) or (k141_166_63 and k141_258_31) or (k141_258_31 and k141_275_16). KEGG R02025; MetaNetX MNXR101484.
- L-methionine-R-sulfoxide + Reduced thioredoxin => H2O + L-Methionine + Oxidized thioredoxin in the cytosol. L-methionine-R-sulfoxide reductase (EC 1.8.4.14), encoded by k141_109_16 or k141_121_87 or k141_166_63 or k141_258_31 or (k141_109_16 and k141_121_140) or (k141_109_16 and k141_121_87) or (k141_109_16 and k141_258_31) or (k141_121_140 and k141_166_63) or (k141_121_140 and k141_275_16) or (k141_121_87 and k141_166_63) or (k141_166_63 and k141_258_31) or (k141_258_31 and k141_275_16). KEGG R07608; MetaNetX MNXR138594.